Thiamine metabolism in Haemophilus influenzae (strain ATCC 51907 / DSM 11121 / KW20 / Rd)
Subsystem of Path2Models BMID000000140842, a genome-scale metabolic model of Haemophilus influenzae (strain ATCC 51907 / DSM 11121 / KW20 / Rd). It holds 9 reactions and 7 genes.
The model assigns no subsystems; reactions are grouped by the KEGG pathway of their KEGG reaction, so a group may be only a fragment of its pathway. Arrows are two-way because the pipeline did not curate directions.

- H2O + Thiamine <-> H(+) + 4-amino-5-hydroxymethyl-2-methylpyrimidine + 5-(2-hydroxyethyl)-4-methylthiazole in the intracellular. Thiamin hydrolase (EC 3.5.99.2), encoded by HI0358. KEGG R02133.
- H(+) + ADP + 4-amino-2-methyl-5-phosphonatomethylpyrimidine(2-) <-> ATP + 4-amino-5-hydroxymethyl-2-methylpyrimidine in the intracellular. ATP:4-amino-5-hydroxymethyl-2-methylpyrimidine 5-phosphotransferase (EC 2.7.1.49), encoded by HI0416. KEGG R03471.
- H(+) + ADP + 4-methyl-5-(2-phosphonatooxyethyl)thiazole(2-) <-> ATP + 5-(2-hydroxyethyl)-4-methylthiazole in the intracellular. ATP:4-methyl-5-(2-hydroxyethyl)-thiazole 2-phosphotransferase (EC 2.7.1.50), encoded by HI0415. KEGG R04448.
- L-cysteine zwitterion + [Enzyme]-cysteine <-> L-alanine zwitterion + [Enzyme]-S-sulfanylcysteine in the intracellular. L-cysteine:[ThiI] sulfurtransferase (EC 2.8.1.7), encoded by HI0378. KEGG R07460.
- 2-Methyl-4-amino-5-hydroxymethylpyrimidine diphosphate + ADP <-> ATP + 4-amino-2-methyl-5-phosphonatomethylpyrimidine(2-) in the intracellular. ATP:4-amino-2-methyl-5-phosphomethylpyrimidine phosphotransferase (EC 2.7.4.7), encoded by HI0416. KEGG R04509.
- H(+) + 2-Methyl-4-amino-5-hydroxymethylpyrimidine diphosphate + 4-methyl-5-(2-phosphonatooxyethyl)thiazole(2-) <-> diphosphate(3-) + thiamine(1+) monophosphate(2-) in the intracellular. 2-methyl-4-amino-5-hydroxymethylpyrimidine-diphosphate:4-methyl-5-(2-phosphoethyl)-thiazole 2-methyl-4-aminopyridine-5-methenyltransferase (EC 2.5.1.3), encoded by HI0417. KEGG R03223.
- ATP + thiamine(1+) monophosphate(2-) <-> ADP + Thiamine diphosphate in the intracellular. ATP:thiamin-phosphate phosphotransferase (EC 2.7.4.16), encoded by HI1305. KEGG R00617.
- H2O + Thiamine diphosphate <-> H(+) + thiamine(1+) monophosphate(2-) + phosphate in the intracellular. Thiamin diphosphate phosphohydrolase (EC 3.6.1.15), encoded by HI1305. KEGG R00615.
- H(+) + pyruvate + D-glyceraldehyde 3-phosphate <-> CO(2) + 1-deoxy-D-xylulose 5-phosphate(2-) in the intracellular. 1-Deoxy-D-xylulose-5-phosphate pyruvate-lyase (carboxylating) (EC 2.2.1.7), encoded by HI1439. KEGG R05636.

Genes: HI1305, HI0358, HI0378, HI0415, HI0416, HI0417, HI1439